One subsystem of 12633 (SBRG/Pseudomonas_putida_GEMs), a genome-scale metabolic model of an organism or community that the file does not name: 3 reactions and 4 genes.
The model file names no subsystems; reactions are grouped by the subsystem or pathway that their identifiers have in BiGG, VMH, KEGG or MetaCyc, so a group may be only a fragment of its pathway.

reaction | equation | compartment | EC | gene rule | PMID
L Tryptophan decarboxy lyase | H+ + L-Tryptophan -> CO2 + Tryptamine cytosol | cytosol | 4.1.1.28 | PP_2552 | -
Tryptamineoxygen oxidoreductase deaminating flavin containing | H2O + O2 + Tryptamine cytosol -> Hydrogen peroxide + Indole 3 acetaldehyde + Ammonium | cytosol | 1.4.3.4 | PP_4983 | -
aldehyde dehydrogenase indole 3 acetaldehyde NAD | H2O + Indole 3 acetaldehyde + NAD+ -> 2 H+ + Indole 3 acetate + NADH | cytosol | 1.2.1.3 | PP_0545 or PP_2694 | -

Genes: PP_0545, PP_2694, PP_2552, PP_4983

Subsystem: Tryptophan metabolism